Cardiolipin Biosynthesis CL(a-13:0/a-17:0/i-14:0/a-21:0)[rac] (SMP0366326)

Organism: Homo sapiens
Category: Metabolite Pathway / Metabolic

Reactions among these elements
1. Dihydroxyacetone phosphate + NADH => Glycerol 3-phosphate + NAD; catalyst: Glycerol-3-phosphate dehydrogenase [NAD(+)], cytoplasmic (GPD1)
2. Anteisotridecanoyl-CoA + Glycerol 3-phosphate => Coenzyme A + LysoPA(a-13:0/0:0); catalyst: Glycerol-3-phosphate acyltransferase (GPAM)
3. LysoPA(a-13:0/0:0) + Anteisoheptadecanoyl-CoA => PA(a-13:0/a-17:0) + Coenzyme A; catalyst: 1-Acyl-sn-glycerol-3-phosphate acyltransferase epsilon (AGPAT5)
4. Cytidine triphosphate + PA(a-13:0/a-17:0) => Pyrophosphate + CDP-DG(a-13:0/a-17:0); catalyst: Phosphatidate cytidylyltransferase 2 (CDS2)
5. CDP-DG(a-13:0/a-17:0) + Glycerol 3-phosphate => PGP(a-13:0/a-17:0) + Cytidine monophosphate; catalyst: CDP-diacylglycerol--glycerol-3-phosphate 3-phosphatidyltransferase, mitochondrial (PGS1)

Proteins
Glycerol-3-phosphate dehydrogenase [NAD(+)], cytoplasmic (GPD1, P21695); 1-Acyl-sn-glycerol-3-phosphate acyltransferase epsilon (AGPAT5, Q9NUQ2); Phosphatidate cytidylyltransferase 2 (CDS2, O95674); CDP-diacylglycerol--glycerol-3-phosphate 3-phosphatidyltransferase, mitochondrial (PGS1, Q32NB8); Phosphatidylglycerophosphatase and protein-tyrosine phosphatase 1 (PTPMT1, Q8WUK0); Cardiolipin synthase (CRLS1, Q9UJA2); Glycerol-3-phosphate acyltransferase

Genes in the diagram
GPAM

Metabolites
Anteisoheptadecanoyl-CoA; Anteisotridecanoyl-CoA; CDP-DG(a-13:0/a-17:0); CDP-DG(i-14:0/a-21:0); Coenzyme A; Cytidine monophosphate; Cytidine triphosphate; Dihydroxyacetone phosphate; Glycerol 3-phosphate; Hydrogen Ion; LysoPA(a-13:0/0:0); NAD; NADH; PA(a-13:0/a-17:0); PG(16:0/16:0); PGP(a-13:0/a-17:0); Phosphate; Pyrophosphate; Water

Summary
Cardiolipin (CL) is an important component of the inner mitochondrial membrane where it constitutes about 20% of the total lipid composition. It is essential for the optimal function of numerous enzymes that are involved in mitochondrial energy metabolism (Wikipedia). Cardiolipin biosynthesis occurs mainly in the mitochondria, but there also exists an alternative synthesis route for CDP-diacylglycerol that takes place in the endoplasmic reticulum. This second route may supplement this pathway. All membrane-localized enzymes are coloured dark green in the image. First, dihydroxyacetone phosphate (or glycerone phosphate) from glycolysis is used by the cytosolic enzyme glycerol-3-phosphate dehydrogenase [NAD(+)] to synthesize sn-glycerol 3-phosphate. Second, the mitochondrial outer membrane enzyme glycerol-3-phosphate acyltransferase esterifies an acyl-group to the sn-1 position of sn-glycerol 3-phosphate to form 1-acyl-sn-glycerol 3-phosphate (lysophosphatidic acid or LPA). Third, the enzyme 1-acyl-sn-glycerol-3-phosphate acyltransferase converts LPA into phosphatidic acid (PA or 1,2-diacyl-sn-glycerol 3-phosphate) by esterifying an acyl-group to the sn-2 position of the glycerol backbone. PA is then transferred to the inner mitochondrial membrane to continue cardiolipin synthesis. Fourth, magnesium-dependent phosphatidate cytidylyltransferase catalyzes the conversion of PA into CDP-diacylglycerol. Fifth, CDP-diacylglycerol--glycerol-3-phosphate 3-phosphatidyltransferase synthesizes phosphatidylglycerophosphate (PGP). Sixth, phosphatidylglycerophosphatase and protein-tyrosine phosphatase dephosphorylates PGP to form phosphatidylglycerol (PG). Last, cardiolipin synthase catalyzes the synthesis of cardiolipin by transferring a phosphatidyl group from a second CDP-diacylglycerol to PG. It requires a divalent metal cation cofactor.

References
PMID 16678169, PMID 21173190, PMID 22409430, PMID 16460752, PMID 24549054, PMID 7772607, PMID 14702039, PMID 17974005